Bile acid recycling in Homo sapiens
Subsystem of blankName (saracardoso/Metabolic_Models), a genome-scale metabolic model of Homo sapiens. It holds 33 reactions and 16 genes.

reaction | equation | compartment | EC | gene rule | PMID
MAR01847 | H2O + sulfoglycolithocholate => glycolithocholate + H+ + sulfate | cytosol | 3.1.6.2 | STS | 1606923, 10049998 Closed in the default model.
MAR01848 | AMP + choloyl-CoA + PPi <=> ATP + cholate + CoA | endoplasmic reticulum | 6.2.1.7 | SLC27A5 or SLC27A2 | 10749848, 10884298, 438652
MAR01875 | cholate [extracellular] + GSH [cytosol] + HCO3- [cytosol] <=> cholate [cytosol] + GSH [extracellular] + HCO3- [extracellular] | several | - | SLC7A9 or SLCO1A2 or SLCO1B3 | 11076394, 11076396, 14579113
MAR01876 | glycocholate [extracellular] + GSH [cytosol] + HCO3- [cytosol] <=> glycocholate [cytosol] + GSH [extracellular] + HCO3- [extracellular] | several | - | SLC7A9 or SLCO1A2 or SLCO1B3 | 11076394, 11076396, 14579113
MAR01868 | ATP [cytosol] + glycocholate [cytosol] + H2O [cytosol] => ADP [cytosol] + glycocholate [extracellular] + H+ [cytosol] + Pi [cytosol] | several | - | ABCB11 or ABCC3 or ABCC4 or SLC51A or SLC51B or ABCC11 | 12663868, 17404808, 11076396 Closed in the default model.
MAR01862 | glycocholate [extracellular] + Na+ [extracellular] => glycocholate [cytosol] + Na+ [cytosol] | several | - | SLC10A1 or SLC10A2 | 15297262 Closed in the default model.
MAR01863 | glycocholate [extracellular] + 2 Na+ [extracellular] => glycocholate [cytosol] + 2 Na+ [cytosol] | several | - | SLC10A1 or SLC10A2 | 11076396, 11819755, 17404808, 6384004 Closed in the default model.
MAR01883 | glutathionyl-leukotriene C4 [cytosol] + glycocholate [extracellular] + HCO3- [cytosol] => glutathionyl-leukotriene C4 [extracellular] + glycocholate [cytosol] + HCO3- [extracellular] | several | - | SLC7A9 or SLCO1A2 or SLCO1B3 | 11076394, 11076396, 14579113 Closed in the default model.
MAR01887 | chenodiol [extracellular] + HCO3- [cytosol] + S-glutathionyl-2-4-dinitrobenzene [cytosol] <=> chenodiol [cytosol] + HCO3- [extracellular] + S-glutathionyl-2-4-dinitrobenzene [extracellular] | several | - | SLC7A9 or SLCO1A2 or SLCO1B3 | 11076394, 11076396, 14579113
MAR01853 | ATP [cytosol] + chenodiol [cytosol] + H2O [cytosol] => ADP [cytosol] + chenodiol [extracellular] + H+ [cytosol] + Pi [cytosol] | several | - | ABCC2 or ABCC1 | 14716480, 15209530, 15297262 Closed in the default model.
MAR01864 | chenodiol [extracellular] + 2 Na+ [extracellular] => chenodiol [cytosol] + 2 Na+ [cytosol] | several | - | SLC10A1 or SLC10A2 | 11076396, 11819755, 17404808, 6384004 Closed in the default model.
MAR01886 | chenodiol [extracellular] + glutathionyl-leukotriene C4 [cytosol] + HCO3- [cytosol] => chenodiol [cytosol] + glutathionyl-leukotriene C4 [extracellular] + HCO3- [extracellular] | several | - | SLC7A9 or SLCO1A2 or SLCO1B3 | 11076394, 11076396, 14579113 Closed in the default model.
MAR01888 | chenodiol [extracellular] + HCO3- [cytosol] + S-glutathionyl-ethacrynic acid [cytosol] => chenodiol [cytosol] + HCO3- [extracellular] + S-glutathionyl-ethacrynic acid [extracellular] | several | - | SLC7A9 or SLCO1A2 or SLCO1B3 | 11076394, 11076396, 14579113 Closed in the default model.
MAR01884 | glycocholate [extracellular] + HCO3- [cytosol] + S-glutathionyl-2-4-dinitrobenzene [cytosol] => glycocholate [cytosol] + HCO3- [extracellular] + S-glutathionyl-2-4-dinitrobenzene [extracellular] | several | - | SLC7A9 or SLCO1A2 or SLCO1B3 | 11076394, 11076396, 14579113 Closed in the default model.
MAR01885 | glycocholate [extracellular] + HCO3- [cytosol] + S-glutathionyl-ethacrynic acid [cytosol] => glycocholate [cytosol] + HCO3- [extracellular] + S-glutathionyl-ethacrynic acid [extracellular] | several | - | SLC7A9 or SLCO1A2 or SLCO1B3 | 11076394, 11076396, 14579113 Closed in the default model.
MAR01880 | cholate [extracellular] + glutathionyl-leukotriene C4 [cytosol] + HCO3- [cytosol] => cholate [cytosol] + glutathionyl-leukotriene C4 [extracellular] + HCO3- [extracellular] | several | - | SLC7A9 or SLCO1A2 or SLCO1B3 | 11076394, 11076396, 14579113 Closed in the default model.
MAR01881 | cholate [extracellular] + HCO3- [cytosol] + S-glutathionyl-2-4-dinitrobenzene [cytosol] => cholate [cytosol] + HCO3- [extracellular] + S-glutathionyl-2-4-dinitrobenzene [extracellular] | several | - | SLC7A9 or SLCO1A2 or SLCO1B3 | 11076394, 11076396, 14579113 Closed in the default model.
MAR01882 | cholate [extracellular] + HCO3- [cytosol] + S-glutathionyl-ethacrynic acid [cytosol] => cholate [cytosol] + HCO3- [extracellular] + S-glutathionyl-ethacrynic acid [extracellular] | several | - | SLC7A9 or SLCO1A2 or SLCO1B3 | 11076394, 11076396, 14579113 Closed in the default model.
MAR01896 | ATP [cytosol] + bilirubin-bisglucuronoside [cytosol] + H2O [cytosol] => ADP [cytosol] + bilirubin-bisglucuronoside [extracellular] + H+ [cytosol] + Pi [cytosol] | several | - | ABCC2 or ABCC1 or ABCC3 | 16983557, 16847695 Closed in the default model.
MAR01865 | 2 Na+ [extracellular] + taurocholate [extracellular] => 2 Na+ [cytosol] + taurocholate [cytosol] | several | - | SLC10A1 or SLC10A2 | 11076396, 11819755, 17404808, 6384004 Closed in the default model.
MAR01870 | ATP [cytosol] + H2O [cytosol] + taurocholate [cytosol] => ADP [cytosol] + H+ [cytosol] + Pi [cytosol] + taurocholate [extracellular] | several | - | ABCB11 or ABCC3 or ABCC4 or SLC51A or SLC51B or ABCC11 | 12663868, 17404808, 11076396 Closed in the default model.
MAR01877 | GSH [cytosol] + HCO3- [cytosol] + taurocholate [extracellular] => GSH [extracellular] + HCO3- [extracellular] + taurocholate [cytosol] | several | - | SLC7A9 or SLCO1A2 or SLCO1B3 | 11076394, 11076396, 14579113 Closed in the default model.
MAR01889 | glutathionyl-leukotriene C4 [cytosol] + HCO3- [cytosol] + taurocholate [extracellular] => glutathionyl-leukotriene C4 [extracellular] + HCO3- [extracellular] + taurocholate [cytosol] | several | - | SLC7A9 or SLCO1A2 or SLCO1B3 | 11076394, 11076396, 14579113 Closed in the default model.
MAR01890 | HCO3- [cytosol] + S-glutathionyl-2-4-dinitrobenzene [cytosol] + taurocholate [extracellular] => HCO3- [extracellular] + S-glutathionyl-2-4-dinitrobenzene [extracellular] + taurocholate [cytosol] | several | - | SLC7A9 or SLCO1A2 or SLCO1B3 | 11076394, 11076396, 14579113 Closed in the default model.
MAR01891 | HCO3- [cytosol] + S-glutathionyl-ethacrynic acid [cytosol] + taurocholate [extracellular] => HCO3- [extracellular] + S-glutathionyl-ethacrynic acid [extracellular] + taurocholate [cytosol] | several | - | SLC7A9 or SLCO1A2 or SLCO1B3 | 11076394, 11076396, 14579113 Closed in the default model.
MAR01866 | 2 Na+ [extracellular] + taurochenodeoxycholate [extracellular] => 2 Na+ [cytosol] + taurochenodeoxycholate [cytosol] | several | - | SLC10A1 or SLC10A2 | 11076396, 11819755, 17404808, 6384004 Closed in the default model.
MAR01872 | ATP [cytosol] + H2O [cytosol] + taurochenodeoxycholate [cytosol] => ADP [cytosol] + H+ [cytosol] + Pi [cytosol] + taurochenodeoxycholate [extracellular] | several | - | ABCB11 or ABCC1 or ABCC3 or ABCC4 or SLC51A or SLC51B | 12663868, 17404808, 11076396 Closed in the default model.
MAR01879 | GSH [cytosol] + HCO3- [cytosol] + taurochenodeoxycholate [extracellular] => GSH [extracellular] + HCO3- [extracellular] + taurochenodeoxycholate [cytosol] | several | - | SLC7A9 or SLCO1A2 or SLCO1B3 | 11076394, 11076396, 14579113 Closed in the default model.
MAR01892 | glutathionyl-leukotriene C4 [cytosol] + HCO3- [cytosol] + taurochenodeoxycholate [extracellular] => glutathionyl-leukotriene C4 [extracellular] + HCO3- [extracellular] + taurochenodeoxycholate [cytosol] | several | - | SLC7A9 or SLCO1A2 or SLCO1B3 | 11076394, 11076396, 14579113 Closed in the default model.
MAR01893 | HCO3- [cytosol] + S-glutathionyl-2-4-dinitrobenzene [cytosol] + taurochenodeoxycholate [extracellular] => HCO3- [extracellular] + S-glutathionyl-2-4-dinitrobenzene [extracellular] + taurochenodeoxycholate [cytosol] | several | - | SLC7A9 or SLCO1A2 or SLCO1B3 | 11076394, 11076396, 14579113 Closed in the default model.
MAR01894 | HCO3- [cytosol] + S-glutathionyl-ethacrynic acid [cytosol] + taurochenodeoxycholate [extracellular] => HCO3- [extracellular] + S-glutathionyl-ethacrynic acid [extracellular] + taurochenodeoxycholate [cytosol] | several | - | SLC7A9 or SLCO1A2 or SLCO1B3 | 11076394, 11076396, 14579113 Closed in the default model.
MAR01867 | glycochenodeoxycholate [extracellular] + 2 Na+ [extracellular] => glycochenodeoxycholate [cytosol] + 2 Na+ [cytosol] | several | - | SLC10A1 or SLC10A2 | 11076396, 11819755, 17404808, 6384004 Closed in the default model.
MAR01874 | ATP [cytosol] + glycochenodeoxycholate [cytosol] + H2O [cytosol] => ADP [cytosol] + glycochenodeoxycholate [extracellular] + H+ [cytosol] + Pi [cytosol] | several | - | ABCB11 or ABCC3 or ABCC4 or SLC51A or SLC51B | 12663868, 17404808, 11076396 Closed in the default model.

Genes: STS, SLC27A5, SLC27A2, ABCC2, ABCC1, SLC10A1, SLC10A2, ABCB11, ABCC3, ABCC4, SLC51A, SLC51B, ABCC11, SLC7A9, SLCO1A2, SLCO1B3